Acaryochloris marina MBIC11017 (bernardnguyen/RetSynth): Exchange and demand reactions
Organism: Acaryochloris marina MBIC11017
61 reactions.

Boundary reactions, extracellular, both ways: H+; L-methionine R-oxide; Pb; PPi; L-Proline; Na+; Cd2+; Cbl; H2O; L-Glutamate; Cu2+; NH3; Fe2+; L-Methionine; D-Methionine; Amylotriose; Citrate; fe3; Mg; Maltose; L-Lactate; Phosphate; Co2+; L-Methionine S-oxide; Cl-; Hg2+; Fe(III)dicitrate; Sulfate; Maltohexaose; BIOT; Mn2+; O2; Uracil; K+; CO2; dGTP; Gly-Phe; Riboflavin; meso-2,6-Diaminopimelate; L-Lysine; Myristic acid; Dephospho-CoA; L-Tryptophan; Adenosine; Zn2+; Folate; Lanosterol; 4-Hydroxybenzoate; ocdca; Oxidized glutathione; Gly-Leu; Thiamine phosphate; CoA; Gly-Tyr; Heme; Spermidine; GMP; L-Isoleucine; Ca2+; Menaquinone 7.

Boundary reactions, cytosol, both ways: Biomass.